output_orthofinder_from_UTI89 (PaulineGHG/aucomana): L-arabinose degradation I
Organism: an organism or community that the file does not name
3 reactions and 4 genes.

1. L-arabinose isomerase (ARABISOM-RXN)
   L-Arabinose ⇌ L-ribulose  (cytosol)
   Genes: LF82_0105

2. L-ribulokinase (RXN0-5116)
   L-ribulose + ATP → H+ + L-ribulose 5-phosphate + ADP  (cytosol)
   Genes: LF82_0106

3. probable sugar isomerase SgaE (RIBULPEPIM-RXN)
   L-ribulose 5-phosphate ⇌ D-xylulose 5-phosphate  (cytosol)
   Genes: (LF82_2377) or (LF82_0108)

Genes: LF82_0105, LF82_2377, LF82_0108, LF82_0106